EMBL GEMs Aphanizomenon flos aquae NIES 81: Transport
Organism: Aphanizomenon flos aquae NIES 81
45 reactions and 42 genes.
The model file names no subsystems; reactions are grouped by the subsystem or pathway that their identifiers have in BiGG, VMH, KEGG or MetaCyc, so a group may be only a fragment of its pathway.

1. Adenosine transport in via proton symport
   Adenosine [extracellular space] + H+ [extracellular space] -> Adenosine [cytosol] + H+ [cytosol]
   Genes: WP_027404884.1

2. L-arabinose transport via ABC system, EC 3.6.3.17
   ATP [cytosol] + H2O [cytosol] + L-Arabinose [extracellular space] -> ADP [cytosol] + L-Arabinose [cytosol] + H+ [cytosol] + Phosphate [cytosol]
   Genes: WP_027401119.1 and WP_027401446.1 and WP_027403909.1

3. Butanesulfonate transport via ABC system
   ATP [cytosol] + H2O [cytosol] + Butanesulfonate [extracellular space] -> ADP [cytosol] + H+ [cytosol] + Phosphate [cytosol] + Butanesulfonate [cytosol]

4. Calcium efflux  via ABC system, EC 3.6.3, 3.6.3.8
   ATP [cytosol] + Calcium [cytosol] + H2O [cytosol] -> ADP [cytosol] + H+ [cytosol] + Phosphate [cytosol] + Calcium [extracellular space]
   Genes: WP_027403538.1

5. Choline transport via ABC system
   ATP [cytosol] + H2O [cytosol] + Choline [extracellular space] -> ADP [cytosol] + Choline [cytosol] + H+ [cytosol] + Phosphate [cytosol]
   Genes: WP_027400821.1 and WP_027400822.1

6. Cytidine transport in via proton symport
   Cytidine [extracellular space] + H+ [extracellular space] -> Cytidine [cytosol] + H+ [cytosol]
   Genes: WP_027404884.1

7. Dodecanoate transport via proton symport
   Dodecanoate (n-C12:0) [periplasm] + H+ [periplasm] -> Dodecanoate (n-C12:0) [cytosol] + H+ [cytosol]

8. Ethanesulfonate transport via ABC system
   ATP [cytosol] + H2O [cytosol] + Ethanesulfonate [extracellular space] -> ADP [cytosol] + H+ [cytosol] + Phosphate [cytosol] + Ethanesulfonate [cytosol]

9. Iron  III  dicitrate transport via ABC system
   ATP [cytosol] + H2O [cytosol] + 2 Citrate [extracellular space] + Fe3+ [extracellular space] -> ADP [cytosol] + 2 Citrate [cytosol] + Fe3+ [cytosol] + H+ [cytosol] + Phosphate [cytosol]

10. Galactitol transport via PEP:Pyr PTS
   Phosphoenolpyruvate [cytosol] + Galactitol [extracellular space] -> Galactitol 1-phosphate [cytosol] + Pyruvate [cytosol]

11. Glycine betaine transport via ABC system
   ATP [cytosol] + H2O [cytosol] + Glycine betaine [extracellular space] -> ADP [cytosol] + Glycine betaine [cytosol] + H+ [cytosol] + Phosphate [cytosol]
   Genes: WP_027400821.1 and WP_027400822.1

12. Glycine betaine transport via proton symport, reversible
   Glycine betaine [extracellular space] + H+ [extracellular space] <-> Glycine betaine [cytosol] + H+ [cytosol]

13. Hexadecanoate transport via proton symport
   H+ [periplasm] + Hexadecanoate (n-C16:0) [periplasm] -> H+ [cytosol] + Hexadecanoate (n-C16:0) [cytosol]
   Genes: WP_071992849.1

14. L histidine reversible transport via proton symport
   H+ [extracellular space] + L-Histidine [extracellular space] <-> H+ [cytosol] + L-Histidine [cytosol]
   Genes: WP_035081330.1

15. Ydroxyphenylacetate transport in via proton symporter
   H+ [extracellular space] + 4-Hydroxyphenylacetate [extracellular space] <-> H+ [cytosol] + 4-Hydroxyphenylacetate [cytosol]

16. Indoleacetaldehyde transport  extracellular
   Indole 3 acetaldehyde [cytosol] <-> Indole 3 acetaldehyde [extracellular space]

17. Inositol transport in via proton symport
   H+ [extracellular space] + Myo-Inositol [extracellular space] <-> H+ [cytosol] + Myo-Inositol [cytosol]

18. Isethionate transport via ABC system
   ATP [cytosol] + H2O [cytosol] + Isethionate [extracellular space] -> ADP [cytosol] + H+ [cytosol] + Phosphate [cytosol] + Isethionate [cytosol]

19. L-leucine transport in via sodium symport
   L-Leucine [periplasm] + Sodium [periplasm] <-> L-Leucine [cytosol] + Sodium [cytosol]

20. MALTHPabc
   ATP [cytosol] + H2O [cytosol] + Maltoheptaose [extracellular space] -> ADP [cytosol] + H+ [cytosol] + Maltoheptaose [cytosol] + Phosphate [cytosol]

21. Magnesium transport via ABC system, EC 3.6.3.2
   ATP [cytosol] + H2O [cytosol] + Magnesium [extracellular space] -> ADP [cytosol] + H+ [cytosol] + Magnesium [cytosol] + Phosphate [cytosol]
   Genes: WP_080683848.1

22. Magnesium transport in/out via permease (no H+)
   Magnesium [extracellular space] -> Magnesium [cytosol]
   Genes: WP_027403425.1 or WP_027404869.1

23. Manganese transport in via proton symport
   H+ [extracellular space] + Mn2+ [extracellular space] -> H+ [cytosol] + Mn2+ [cytosol]

24. Active co2 transporter facilitator (periplasm)
   3 H+ [cytosol] + H2O [cytosol] + NADPH [cytosol] + CO2 [periplasm] + Plastoquinone [periplasm] -> Bicarbonate [cytosol] + NADP+ [cytosol] + 3 H+ [periplasm] + Plastoquinol [periplasm]
   Genes: WP_015080280.1 and WP_027400788.1 and WP_027401087.1 and WP_027401458.1 and WP_027401543.1 and WP_027401660.1 and WP_027402108.1 and WP_027402453.1 and WP_027402454.1 and WP_027402455.1 and WP_027404524.1 and WP_027404525.1 and WP_027404526.1 and WP_027404677.1 and WP_027404721.1 and WP_027404722.1 and WP_027404723.1

25. Ammonia ireversible transport (periplasm)
   H+ [periplasm] + Ammonium [periplasm] -> H+ [cytosol] + Ammonium [cytosol]
   Genes: WP_027404929.1

26. O-antigen unit (O5) translocase
   H+ [periplasm] + Undecaprenyl diphosphate galactose-rhamnose-mannose-abequose-acetyl [cytosol] -> H+ [cytosol] + Undecaprenyl diphosphate galactose-rhamnose-mannose-abequose-acetyl [periplasm]

27. O-antigen unit (O5) translocase
   Undecaprenyl diphosphate galactose-rhamnose-mannose-abequose-acetyl [periplasm] -> Undecaprenyl diphosphate galactose-rhamnose-mannose-abequose-acetyl [extracellular space]

28. Octadecanoate transport via proton symport
   H+ [periplasm] + Octadecanoate (n-C18:0) [periplasm] -> H+ [cytosol] + Octadecanoate (n-C18:0) [cytosol]

29. Octadecenoate transport via proton symport
   H+ [periplasm] + Octadecenoate (n-C18:1) [periplasm] -> H+ [cytosol] + Octadecenoate (n-C18:1) [cytosol]

30. Phosphate transport via ABC system, EC 3.6.3.27
   ATP [cytosol] + H2O [cytosol] + Phosphate [extracellular space] -> ADP [cytosol] + H+ [cytosol] + 2 Phosphate [cytosol]
   Genes: WP_027400654.1

31. L-proline transport via ABC system
   ATP [cytosol] + H2O [cytosol] + L-Proline [extracellular space] -> ADP [cytosol] + H+ [cytosol] + Phosphate [cytosol] + L-Proline [cytosol]
   Genes: WP_027400821.1 and WP_027400822.1

32. Putrescine transport via ABC system, EC 3.6.3.31
   ATP [cytosol] + H2O [cytosol] + Putrescine [extracellular space] -> ADP [cytosol] + H+ [cytosol] + Phosphate [cytosol] + Putrescine [cytosol]
   Genes: WP_027403605.1 and WP_027404391.1 and WP_035082625.1 and WP_080683939.1

33. Sulfate transport in via proton symport
   H+ [extracellular space] + Sulfate [extracellular space] -> H+ [cytosol] + Sulfate [cytosol]
   Genes: WP_027404516.1 or WP_035082281.1

34. Spermidine transport via ABC system, EC 3.6.3.31
   ATP [cytosol] + H2O [cytosol] + Spermidine [extracellular space] -> ADP [cytosol] + H+ [cytosol] + Phosphate [cytosol] + Spermidine [cytosol]
   Genes: WP_027403605.1 and WP_027404391.1 and WP_035082625.1 and WP_080683939.1

35. Sulfur diffusion
   Sulfur [extracellular space] <-> Sulfur [cytosol]
   Genes: none (spontaneous)

36. Sulfoacetate transport via ABC system
   ATP [cytosol] + H2O [cytosol] + Sulfoacetate [extracellular space] -> ADP [cytosol] + H+ [cytosol] + Phosphate [cytosol] + Sulfoacetate [cytosol]

37. Thymidine transport in via proton symport
   H+ [extracellular space] + Thymidine [extracellular space] -> H+ [cytosol] + Thymidine [cytosol]
   Genes: WP_027404884.1

38. Thymine transport inout via proton symport
   H+ [extracellular space] + Thymine [extracellular space] <-> H+ [cytosol] + Thymine [cytosol]

39. Tetradecanoate transport via proton symport
   H+ [periplasm] + Tetradecanoate (n-C14:0) [periplasm] -> H+ [cytosol] + Tetradecanoate (n-C14:0) [cytosol]

40. L tyrosine reversible transport via proton symport
   H+ [extracellular space] + L-Tyrosine [extracellular space] <-> H+ [cytosol] + L-Tyrosine [cytosol]
   Genes: WP_027401859.1

41. Citrate transport in via Zn complex
   Citrate [extracellular space] + H+ [extracellular space] + Zinc [extracellular space] -> Citrate [cytosol] + H+ [cytosol] + Zinc [cytosol]

42. Zinc transport out via antiport
   Zinc [cytosol] + H+ [extracellular space] + Potassium [extracellular space] -> H+ [cytosol] + Potassium [cytosol] + Zinc [extracellular space]
   Genes: WP_027402140.1

43. Zinc transport via ABC system, EC 3.6.3.5
   ATP [cytosol] + H2O [cytosol] + Zinc [extracellular space] -> ADP [cytosol] + H+ [cytosol] + Phosphate [cytosol] + Zinc [cytosol]

44. Cobalt transport via ABC system
   ATP [cytosol] + H2O [cytosol] + Co2+ [extracellular space] -> ADP [cytosol] + Co2+ [cytosol] + H+ [cytosol] + Phosphate [cytosol]
   Genes: WP_027400910.1 and WP_027401965.1 and WP_027403184.1

45. Cobalt (Co+2) transport via diffusion (extracellular to cytoplasm)
   Co2+ [cytosol] <-> Co2+ [extracellular space]
   Genes: WP_027403425.1